1262756.0 (lanl/friendlyNets): Amino sugar and nucleotide sugar metabolism
Organism: Blautia sp. CAG:257
11 reactions and 10 genes.
The model file names no subsystems; reactions are grouped by the subsystem or pathway that their identifiers have in BiGG, VMH, KEGG or MetaCyc, so a group may be only a fragment of its pathway.

- CDP-glucose → CDP-4-dehydro-6-deoxy-D-glucose + H2O in the cytosol. CDPglucose 4,6-hydro-lyase (EC 4.2.1.45), encoded by CDA06441.1.
- Neu5Ac ⇌ N-Acetyl-D-mannosamine + Pyruvate in the cytosol. N-Acetylneuraminate pyruvate-lyase (N-acetyl-D-mannosamine-forming) (EC 2.7.1.59, 4.1.3.3, 4.2.1.66), encoded by CDA06208.1.
- N-Acetyl-D-glucosamine 6-phosphate + H2O ⇌ Acetate + D-Glucosamine phosphate in the cytosol. N-Acetyl-D-glucosamine-6-phosphate amidohydrolase (EC 3.5.1.25), encoded by CDA05101.1.
- H2O + D-Glucosamine phosphate → NH3 + D-fructose-6-phosphate in the cytosol. D-glucosamine-6-phosphate aminohydrolase (ketol isomerizing) (EC 3.5.99.6), encoded by CDA06388.1.
- D-Glucosamine1-phosphate ⇌ D-Glucosamine phosphate in the cytosol. D-Glucosamine 1-phosphate 1,6-phosphomutase (EC 5.4.2.10), encoded by CDA06378.1 or CDA05007.1.
- UDP-MurNAc + NADP ⇌ UDP-N-acetylglucosamine enolpyruvate + NADPH + H+ in the cytosol. UDP-N-acetylmuramate:NADP+ oxidoreductase (EC 1.1.1.158, 1.3.1.98), encoded by CDA05262.1.
- D-Glucosamine1-phosphate + Acetyl-CoA → N-Acetyl-D-glucosamine1-phosphate + CoA + H+ in the cytosol. Acetyl-CoA:D-glucosamine-1-phosphate N-acetyltransferase (EC 2.3.1.157), encoded by CDA06223.1.
- UTP + N-Acetyl-D-glucosamine1-phosphate → PPi + UDP-N-acetylglucosamine in the cytosol. UTP:N-acetyl-alpha-D-glucosamine-1-phosphate uridylyltransferase (EC 2.7.7.23), encoded by CDA06223.1.
- UDP-N-acetylglucosamine + Phosphoenolpyruvate → Phosphate + UDP-N-acetylglucosamine enolpyruvate in the cytosol. Phosphoenolpyruvate:UDP-N-acetyl-D-glucosamine 1-carboxyvinyl-transferase (EC 2.5.1.7), encoded by CDA05292.1 or CDA04255.1.
- UDP-N-acetylglucosamine → UDP-N-acetyl-D-galactosamine in the cytosol. UDP-N-acetyl-D-glucosamine 4-epimerase (EC 5.1.3.2, 5.1.3.7), no gene assigned.
- UDP-N-acetylglucosamine → UDP-N-acetyl-D-mannosamine in the cytosol. UDP-N-acetyl-D-glucosamine 2-epimerase (EC 5.1.3.14), no gene assigned.

Genes: CDA06441.1, CDA06208.1, CDA05101.1, CDA06388.1, CDA05262.1, CDA05292.1, CDA04255.1, CDA06223.1, CDA06378.1, CDA05007.1